A KEGG organism pathway
Organism: Salmonella enterica subsp. enterica serovar Newport USMARC-S3124.1 (Prokaryotes > Bacteria > Enterobacteria > Salmonella) (part 2 of 10)
Projected from a reference pathway through KEGG orthologs, so not all of it need apply to this organism.

## Reaction sequence 6
Step 2: Citrate <=> Isocitrate. Citrate <=> cis-Aconitate + H2O (R01325, EC 4.2.1.3). Catalysed by aconitate hydratase: SN31241_27940; aconitate hydratase 2 / 2-methylisocitrate dehydratase: SN31241_11450. Then: Isocitrate <=> cis-Aconitate + H2O (R01900, EC 4.2.1.3). Catalysed by aconitate hydratase: SN31241_27940; aconitate hydratase 2 / 2-methylisocitrate dehydratase: SN31241_11450. Alternatively: Citrate <=> Isocitrate (R01324, EC 4.2.1.3). Catalysed by aconitate hydratase: SN31241_27940; aconitate hydratase 2 / 2-methylisocitrate dehydratase: SN31241_11450.
Step 3: Isocitrate <=> 2-Oxoglutarate. Isocitrate + NADP+ <=> Oxalosuccinate + NADPH + H+ (R01899, EC 1.1.1.42). Catalysed by isocitrate dehydrogenase: SN31241_23060. Then: Oxalosuccinate <=> 2-Oxoglutarate + CO2 (R00268, EC 1.1.1.42). Catalysed by isocitrate dehydrogenase: SN31241_23060. Alternatively: Isocitrate + NADP+ <=> 2-Oxoglutarate + CO2 + NADPH + H+ (R00267, EC 1.1.1.42). Catalysed by isocitrate dehydrogenase: SN31241_23060.
Step 4: 2-Oxoglutarate + Enzyme N6-(lipoyl)lysine => [Dihydrolipoyllysine-residue succinyltransferase] S-succinyldihydrolipoyllysine. 2-Oxoglutarate + Thiamin diphosphate <=> 3-Carboxy-1-hydroxypropyl-ThPP + CO2 (R00621, EC 1.2.4.2). Catalysed by 2-oxoglutarate dehydrogenase E1 component: SN31241_17350. Then: 3-Carboxy-1-hydroxypropyl-ThPP + Enzyme N6-(lipoyl)lysine <=> [Dihydrolipoyllysine-residue succinyltransferase] S-succinyldihydrolipoyllysine + Thiamin diphosphate (R03316, EC 1.2.4.2). Catalysed by 2-oxoglutarate dehydrogenase E1 component: SN31241_17350. Alternatively: 2-Oxoglutarate + Enzyme N6-(lipoyl)lysine <=> [Dihydrolipoyllysine-residue succinyltransferase] S-succinyldihydrolipoyllysine + CO2 (R01700, EC 1.2.4.2). Catalysed by 2-oxoglutarate dehydrogenase E1 component: SN31241_17350.
Step 5: [Dihydrolipoyllysine-residue succinyltransferase] S-succinyldihydrolipoyllysine => Succinyl-CoA + Enzyme N6-(dihydrolipoyl)lysine. Succinyl-CoA + Enzyme N6-(dihydrolipoyl)lysine <=> CoA + [Dihydrolipoyllysine-residue succinyltransferase] S-succinyldihydrolipoyllysine (R02570, EC 2.3.1.61). Catalysed by 2-oxoglutarate dehydrogenase E2 component (dihydrolipoamide succinyltransferase): SN31241_17360.
Step 6: Enzyme N6-(dihydrolipoyl)lysine <=> Enzyme N6-(lipoyl)lysine. Enzyme N6-(dihydrolipoyl)lysine + NAD+ <=> Enzyme N6-(lipoyl)lysine + NADH + H+ (R07618, EC 1.8.1.4). Catalysed by dihydrolipoyl dehydrogenase: SN31241_11400.
Step 7: Succinyl-CoA <=> Succinate. ATP + Succinate + CoA <=> ADP + Orthophosphate + Succinyl-CoA (R00405, EC 6.2.1.5). Catalysed by succinyl-CoA synthetase alpha subunit: SN31241_17380; succinyl-CoA synthetase beta subunit: SN31241_17370.
Step 8: Succinate <=> Fumarate. Quinone + Succinate <=> Hydroquinone + Fumarate (R02164, EC 1.3.5.1). Catalysed by succinate dehydrogenase flavoprotein subunit: SN31241_17330; succinate dehydrogenase iron-sulfur subunit: SN31241_17340; succinate dehydrogenase cytochrome b subunit: SN31241_17310; succinate dehydrogenase membrane anchor subunit: SN31241_17320; succinate dehydrogenase flavoprotein subunit: SN31241_7320; succinate dehydrogenase iron-sulfur subunit: SN31241_7310; succinate dehydrogenase subunit C: SN31241_7300; succinate dehydrogenase subunit D: SN31241_7290.
Step 9: Fumarate <=> (S)-Malate. (S)-Malate <=> Fumarate + H2O (R01082, EC 4.2.1.2). Catalysed by fumarate hydratase D: SN31241_24600; fumarate hydratase, class I: SN31241_25360, SN31241_6190; fumarate hydratase subunit alpha: SN31241_17610; fumarate hydratase subunit beta: SN31241_17600; fumarate hydratase, class II: SN31241_25370; fumarate hydratase E: SN31241_41930.
Step 10: (S)-Malate <=> Oxaloacetate. (S)-Malate + NAD+ <=> Oxaloacetate + NADH + H+ (R00342, EC 1.1.1.37). Catalysed by malate dehydrogenase: SN31241_44830.

## Reaction sequence 7
Step 1: Pyruvate <=> (S)-2-Acetolactate. (S)-2-Acetolactate + CO2 <=> 2 Pyruvate (R00226, EC 2.2.1.6). Catalysed by acetolactate synthase I/II/III large subunit: SN31241_10990, SN31241_48190, SN31241_800; acetolactate synthase I/III small subunit: SN31241_11000, SN31241_810; acetolactate synthase II small subunit: SN31241_48180.
Step 2: (S)-2-Acetolactate <=> 3-Hydroxy-3-methyl-2-oxobutanoic acid (R05071, EC 1.1.1.86). Catalysed by ketol-acid reductoisomerase: SN31241_48110.
Step 3: 3-Hydroxy-3-methyl-2-oxobutanoic acid => (R)-2,3-Dihydroxy-3-methylbutanoate. (R)-2,3-Dihydroxy-3-methylbutanoate + NADP+ <=> 3-Hydroxy-3-methyl-2-oxobutanoic acid + NADPH + H+ (R04440, EC 1.1.1.86). Catalysed by ketol-acid reductoisomerase: SN31241_48110.
* Alternative to steps 2-3: (S)-2-Acetolactate => (R)-2,3-Dihydroxy-3-methylbutanoate. (R)-2,3-Dihydroxy-3-methylbutanoate + NADP+ <=> (S)-2-Acetolactate + NADPH + H+ (R04439, EC 1.1.1.86). Catalysed by ketol-acid reductoisomerase: SN31241_48110.
Step 4: (R)-2,3-Dihydroxy-3-methylbutanoate <=> 3-Methyl-2-oxobutanoic acid. (R)-2,3-Dihydroxy-3-methylbutanoate <=> 3-Methyl-2-oxobutanoic acid + H2O (R04441, EC 4.2.1.9). Catalysed by dihydroxy-acid dehydratase: SN31241_3620, SN31241_48160.
Step 5: 3-Methyl-2-oxobutanoic acid <=> L-Valine. L-Valine + 2-Oxoglutarate <=> 3-Methyl-2-oxobutanoic acid + L-Glutamate (R01214, EC 2.6.1.42). Catalysed by branched-chain amino acid aminotransferase: SN31241_48170.
Step 6: New starting compound: 2-Oxobutanoate <=> (S)-2-Aceto-2-hydroxybutanoate. Pyruvate + 2-Oxobutanoate <=> (S)-2-Aceto-2-hydroxybutanoate + CO2 (R08648, EC 2.2.1.6). Catalysed by acetolactate synthase I/II/III large subunit: SN31241_10990, SN31241_48190, SN31241_800; acetolactate synthase I/III small subunit: SN31241_11000, SN31241_810; acetolactate synthase II small subunit: SN31241_48180.
Step 7: (S)-2-Aceto-2-hydroxybutanoate <=> (R)-3-Hydroxy-3-methyl-2-oxopentanoate (R05069, EC 1.1.1.86). Catalysed by ketol-acid reductoisomerase: SN31241_48110.
Step 8: (R)-3-Hydroxy-3-methyl-2-oxopentanoate => (R)-2,3-Dihydroxy-3-methylpentanoate. (R)-2,3-Dihydroxy-3-methylpentanoate + NADP+ <=> (R)-3-Hydroxy-3-methyl-2-oxopentanoate + NADPH + H+ (R05068, EC 1.1.1.86). Catalysed by ketol-acid reductoisomerase: SN31241_48110.
Step 9: (R)-2,3-Dihydroxy-3-methylpentanoate <=> (S)-3-Methyl-2-oxopentanoic acid. (R)-2,3-Dihydroxy-3-methylpentanoate <=> (S)-3-Methyl-2-oxopentanoic acid + H2O (R05070, EC 4.2.1.9). Catalysed by dihydroxy-acid dehydratase: SN31241_3620, SN31241_48160.
Step 10: (S)-3-Methyl-2-oxopentanoic acid <=> L-Isoleucine. L-Isoleucine + 2-Oxoglutarate <=> (S)-3-Methyl-2-oxopentanoic acid + L-Glutamate (R02199, EC 2.6.1.42). Catalysed by branched-chain amino acid aminotransferase: SN31241_48170.

## Reaction sequence 8
Step 1: L-Glutamate <=> L-Glutamyl-tRNA(Glu). tRNA(Glu) + L-Glutamate + ATP <=> L-Glutamyl-tRNA(Glu) + Diphosphate + AMP (R05578, EC 6.1.1.17). Catalysed by glutamyl-tRNA synthetase: SN31241_35230.
Step 2: L-Glutamyl-tRNA(Glu) <=> (S)-4-Amino-5-oxopentanoate. L-Glutamyl-tRNA(Glu) + NADPH + H+ <=> (S)-4-Amino-5-oxopentanoate + tRNA(Glu) + NADP+ (R04109, EC 1.2.1.70). Catalysed by glutamyl-tRNA reductase: SN31241_28580.
Step 3: (S)-4-Amino-5-oxopentanoate <=> 5-Aminolevulinate. 5-Aminolevulinate <=> (S)-4-Amino-5-oxopentanoate (R02272, EC 5.4.3.8). Catalysed by glutamate-1-semialdehyde 2,1-aminomutase: SN31241_11960.
Step 4: 5-Aminolevulinate <=> Porphobilinogen. 2 5-Aminolevulinate <=> Porphobilinogen + 2 H2O (R00036, EC 4.2.1.24). Catalysed by porphobilinogen synthase: SN31241_13680.
Step 5: Porphobilinogen <=> Hydroxymethylbilane. 4 Porphobilinogen + H2O <=> Hydroxymethylbilane + 4 Ammonia (R00084, EC 2.5.1.61). Catalysed by hydroxymethylbilane synthase: SN31241_47870.
Step 6: Hydroxymethylbilane <=> Uroporphyrinogen III. Hydroxymethylbilane <=> Uroporphyrinogen III + H2O (R03165, EC 4.2.1.75). Catalysed by uroporphyrinogen-III synthase: SN31241_47880.
Step 7: Uroporphyrinogen III <=> Coproporphyrinogen III. Uroporphyrinogen III <=> Coproporphyrinogen III + 4 CO2 (R03197, EC 4.1.1.37). Catalysed by uroporphyrinogen decarboxylase: SN31241_45300.
Step 8: Coproporphyrinogen III <=> Protoporphyrinogen IX. Coproporphyrinogen III + Oxygen <=> Protoporphyrinogen IX + 2 CO2 + 2 H2O (R03220, EC 1.3.3.3). Catalysed by coproporphyrinogen III oxidase: SN31241_35570. Alternatively: Coproporphyrinogen III + 2 S-Adenosyl-L-methionine <=> Protoporphyrinogen IX + 2 CO2 + 2 L-Methionine + 2 5'-Deoxyadenosine (R06895, EC 1.3.98.3). Catalysed by oxygen-independent coproporphyrinogen III oxidase: SN31241_47300.
Step 9: Protoporphyrinogen IX <=> Protoporphyrin. Protoporphyrinogen IX + 3 Quinone <=> Protoporphyrin + 3 Hydroquinone (R09489, EC 1.3.5.3). Catalysed by menaquinone-dependent protoporphyrinogen oxidase: SN31241_47420.
Step 10: Protoporphyrin <=> Heme. Protoporphyrin + Fe2+ <=> Heme + 2 H+ (R00310, EC 4.98.1.1). Catalysed by protoporphyrin/coproporphyrin ferrochelatase: SN31241_14930.

## Reaction sequence 9
Step 1: 5-Phospho-alpha-D-ribose 1-diphosphate <=> 1-(5-Phospho-D-ribosyl)-ATP. 1-(5-Phospho-D-ribosyl)-ATP + Diphosphate <=> ATP + 5-Phospho-alpha-D-ribose 1-diphosphate (R01071, EC 2.4.2.17). Catalysed by ATP phosphoribosyltransferase: SN31241_31740.
Step 2: 1-(5-Phospho-D-ribosyl)-ATP <=> Phosphoribosyl-AMP. 1-(5-Phospho-D-ribosyl)-ATP + H2O <=> Phosphoribosyl-AMP + Diphosphate (R04035, EC 3.6.1.31). Catalysed by phosphoribosyl-AMP cyclohydrolase / phosphoribosyl-ATP pyrophosphohydrolase: SN31241_31810.
Step 3: Phosphoribosyl-AMP <=> 5-(5-Phospho-D-ribosylaminoformimino)-1-(5-phosphoribosyl)-imidazole-4-carboxamide. Phosphoribosyl-AMP + H2O <=> 5-(5-Phospho-D-ribosylaminoformimino)-1-(5-phosphoribosyl)-imidazole-4-carboxamide (R04037, EC 3.5.4.19). Catalysed by phosphoribosyl-AMP cyclohydrolase / phosphoribosyl-ATP pyrophosphohydrolase: SN31241_31810.
Step 4: 5-(5-Phospho-D-ribosylaminoformimino)-1-(5-phosphoribosyl)-imidazole-4-carboxamide <=> N-(5'-Phospho-D-1'-ribulosylformimino)-5-amino-1-(5''-phospho-D-ribosyl)-4-imidazolecarboxamide (R04640, EC 5.3.1.16). Catalysed by phosphoribosylformimino-5-aminoimidazole carboxamide ribotide isomerase: SN31241_31790.
Step 5: N-(5'-Phospho-D-1'-ribulosylformimino)-5-amino-1-(5''-phospho-D-ribosyl)-4-imidazolecarboxamide <=> D-erythro-1-(Imidazol-4-yl)glycerol 3-phosphate. N-(5'-Phospho-D-1'-ribulosylformimino)-5-amino-1-(5''-phospho-D-ribosyl)-4-imidazolecarboxamide + L-Glutamine <=> D-erythro-1-(Imidazol-4-yl)glycerol 3-phosphate + 1-(5'-Phosphoribosyl)-5-amino-4-imidazolecarboxamide + L-Glutamate (R04558, EC 4.3.2.10). Catalysed by imidazole glycerol-phosphate synthase subunit HisF: SN31241_31800; imidazole glycerol-phosphate synthase subunit HisH: SN31241_31780.
Step 6: D-erythro-1-(Imidazol-4-yl)glycerol 3-phosphate <=> 3-(Imidazol-4-yl)-2-oxopropyl phosphate. D-erythro-1-(Imidazol-4-yl)glycerol 3-phosphate <=> 3-(Imidazol-4-yl)-2-oxopropyl phosphate + H2O (R03457, EC 4.2.1.19). Catalysed by imidazoleglycerol-phosphate dehydratase / histidinol-phosphatase: SN31241_31770.
Step 7: 3-(Imidazol-4-yl)-2-oxopropyl phosphate <=> L-Histidinol phosphate. L-Histidinol phosphate + 2-Oxoglutarate <=> 3-(Imidazol-4-yl)-2-oxopropyl phosphate + L-Glutamate (R03243, EC 2.6.1.9). Catalysed by histidinol-phosphate aminotransferase: SN31241_31760.
Step 8: L-Histidinol phosphate <=> L-Histidinol. L-Histidinol phosphate + H2O <=> L-Histidinol + Orthophosphate (R03013, EC 3.1.3.15). Catalysed by imidazoleglycerol-phosphate dehydratase / histidinol-phosphatase: SN31241_31770.
Step 9: L-Histidinol <=> L-Histidinal. L-Histidinol + NAD+ <=> L-Histidinal + NADH + H+ (R03012, EC 1.1.1.23). Catalysed by histidinol dehydrogenase: SN31241_31750.
Step 10: L-Histidinal <=> L-Histidine. L-Histidinal + H2O + NAD+ <=> L-Histidine + NADH + H+ (R01163, EC 1.1.1.23). Catalysed by histidinol dehydrogenase: SN31241_31750.

## Reaction sequence 10
Step 1: alpha-D-Glucose <=> alpha-D-Glucose 6-phosphate. ATP + alpha-D-Glucose <=> ADP + alpha-D-Glucose 6-phosphate (R01786, EC 2.7.1.2). Catalysed by glucokinase: SN31241_35130.
Step 2: alpha-D-Glucose 6-phosphate <=> D-Fructose 6-phosphate. Reaction R13199 (SN31241_5380), as in step 9 of reaction sequence 5.
Step 3: D-Fructose 6-phosphate <=> D-Fructose 1,6-bisphosphate. ATP + D-Fructose 6-phosphate <=> ADP + D-Fructose 1,6-bisphosphate (R00756, EC 2.7.1.11). Catalysed by 6-phosphofructokinase 1: SN31241_46250; 6-phosphofructokinase 2: SN31241_24010.
Step 4: D-Fructose 1,6-bisphosphate <=> Glycerone phosphate + D-Glyceraldehyde 3-phosphate (R01068, EC 4.1.2.13). Catalysed by fructose-bisphosphate aldolase, class II: SN31241_41840; fructose-bisphosphate aldolase, class I: SN31241_32520.
Step 5: Glycerone phosphate <=> D-Glyceraldehyde 3-phosphate. D-Glyceraldehyde 3-phosphate <=> Glycerone phosphate (R01015, EC 5.3.1.1). Catalysed by triosephosphate isomerase (TIM): SN31241_46070.
Step 6: D-Glyceraldehyde 3-phosphate <=> 3-Phospho-D-glyceroyl phosphate. D-Glyceraldehyde 3-phosphate + Orthophosphate + NAD+ <=> 3-Phospho-D-glyceroyl phosphate + NADH + H+ (R01061, EC 1.2.1.12). Catalysed by glyceraldehyde 3-phosphate dehydrogenase (phosphorylating): SN31241_23630.
Step 7: 3-Phospho-D-glyceroyl phosphate <=> 3-Phospho-D-glycerate. ATP + 3-Phospho-D-glycerate <=> ADP + 3-Phospho-D-glyceroyl phosphate (R01512, EC 2.7.2.3). Catalysed by phosphoglycerate kinase: SN31241_41850.
Step 8: 3-Phospho-D-glycerate <=> 2-Phospho-D-glycerate. 2-Phospho-D-glycerate <=> 3-Phospho-D-glycerate (R01518, EC 5.4.2.11, 5.4.2.12). Catalysed by 2,3-bisphosphoglycerate-dependent phosphoglycerate mutase: SN31241_17710; 2,3-bisphosphoglycerate-independent phosphoglycerate mutase: SN31241_1760; 2,3-bisphosphoglycerate-dependent phosphoglycerate mutase: SN31241_9620.
Step 9: 2-Phospho-D-glycerate <=> Phosphoenolpyruvate. 2-Phospho-D-glycerate <=> Phosphoenolpyruvate + H2O (R00658, EC 4.2.1.11). Catalysed by enolase 1/2/3: SN31241_40560.
Step 10: Phosphoenolpyruvate <=> Pyruvate. ATP + Pyruvate <=> ADP + Phosphoenolpyruvate (R00200, EC 2.7.1.40). Catalysed by pyruvate kinase: SN31241_24500, SN31241_29870.

## Reaction sequence 11
Step 1: L-Aspartate <=> 4-Phospho-L-aspartate. ATP + L-Aspartate <=> ADP + 4-Phospho-L-aspartate (R00480, EC 2.7.2.4). Catalysed by aspartate kinase: SN31241_5370; bifunctional aspartokinase / homoserine dehydrogenase 1: SN31241_9770; bifunctional aspartokinase / homoserine dehydrogenase 2: SN31241_45850.
Step 2: 4-Phospho-L-aspartate <=> L-Aspartate 4-semialdehyde. L-Aspartate 4-semialdehyde + Orthophosphate + NADP+ <=> 4-Phospho-L-aspartate + NADPH + H+ (R02291, EC 1.2.1.11). Catalysed by aspartate-semialdehyde dehydrogenase: SN31241_3540.
Step 3: L-Aspartate 4-semialdehyde <=> (2S,4S)-4-Hydroxy-2,3,4,5-tetrahydrodipicolinate. L-Aspartate 4-semialdehyde + Pyruvate <=> (2S,4S)-4-Hydroxy-2,3,4,5-tetrahydrodipicolinate + H2O (R10147, EC 4.3.3.7). Catalysed by 4-hydroxy-tetrahydrodipicolinate synthase: SN31241_35940.
Step 4: (2S,4S)-4-Hydroxy-2,3,4,5-tetrahydrodipicolinate <=> 2,3,4,5-Tetrahydrodipicolinate. 2,3,4,5-Tetrahydrodipicolinate + NAD+ + H2O <=> (2S,4S)-4-Hydroxy-2,3,4,5-tetrahydrodipicolinate + NADH + H+ (R04198, EC 1.17.1.8). Catalysed by 4-hydroxy-tetrahydrodipicolinate reductase: SN31241_10440. Alternatively: 2,3,4,5-Tetrahydrodipicolinate + NADP+ + H2O <=> (2S,4S)-4-Hydroxy-2,3,4,5-tetrahydrodipicolinate + NADPH + H+ (R04199, EC 1.17.1.8). Catalysed by 4-hydroxy-tetrahydrodipicolinate reductase: SN31241_10440.
Step 5: 2,3,4,5-Tetrahydrodipicolinate <=> N-Succinyl-2-L-amino-6-oxoheptanedioate. Succinyl-CoA + 2,3,4,5-Tetrahydrodipicolinate + H2O <=> CoA + N-Succinyl-2-L-amino-6-oxoheptanedioate (R04365, EC 2.3.1.117). Catalysed by 2,3,4,5-tetrahydropyridine-2,6-dicarboxylate N-succinyltransferase: SN31241_12070.
Step 6: N-Succinyl-2-L-amino-6-oxoheptanedioate <=> N-Succinyl-LL-2,6-diaminoheptanedioate. N-Succinyl-LL-2,6-diaminoheptanedioate + 2-Oxoglutarate <=> N-Succinyl-2-L-amino-6-oxoheptanedioate + L-Glutamate (R04475, EC 2.6.1.17). Catalysed by acetylornithine/N-succinyldiaminopimelate aminotransferase: SN31241_4200.
Step 7: N-Succinyl-LL-2,6-diaminoheptanedioate <=> LL-2,6-Diaminoheptanedioate. N-Succinyl-LL-2,6-diaminoheptanedioate + H2O <=> Succinate + LL-2,6-Diaminoheptanedioate (R02734, EC 3.5.1.18). Catalysed by succinyl-diaminopimelate desuccinylase: SN31241_35880.
Step 8: LL-2,6-Diaminoheptanedioate <=> meso-2,6-Diaminoheptanedioate (R02735, EC 5.1.1.7). Catalysed by diaminopimelate epimerase: SN31241_47800.
Step 9: meso-2,6-Diaminoheptanedioate <=> L-Lysine. meso-2,6-Diaminoheptanedioate <=> L-Lysine + CO2 (R00451, EC 4.1.1.20). Catalysed by diaminopimelate decarboxylase: SN31241_41260.

## Reaction sequence 12 (genes listed for only part of it)
Step 1: L-Aspartate <=> 4-Phospho-L-aspartate. Reaction R00480 (SN31241_5370, SN31241_9770, SN31241_45850), as in step 1 of reaction sequence 11.
Step 2: 4-Phospho-L-aspartate <=> L-Aspartate 4-semialdehyde. Reaction R02291 (SN31241_3540), as in step 2 of reaction sequence 11.
Step 3: L-Aspartate 4-semialdehyde <=> L-Homoserine. L-Homoserine + NAD+ <=> L-Aspartate 4-semialdehyde + NADH + H+ (R01773, EC 1.1.1.3). Catalysed by bifunctional aspartokinase / homoserine dehydrogenase 1: SN31241_9770; bifunctional aspartokinase / homoserine dehydrogenase 2: SN31241_45850. Alternatively: L-Homoserine + NADP+ <=> L-Aspartate 4-semialdehyde + NADPH + H+ (R01775, EC 1.1.1.3). Catalysed by bifunctional aspartokinase / homoserine dehydrogenase 1: SN31241_9770; bifunctional aspartokinase / homoserine dehydrogenase 2: SN31241_45850.
Step 4: L-Homoserine <=> O-Succinyl-L-homoserine. Succinyl-CoA + L-Homoserine <=> CoA + O-Succinyl-L-homoserine (R01777, EC 2.3.1.46). Catalysed by homoserine O-succinyltransferase/O-acetyltransferase: SN31241_4930.
Step 5: O-Succinyl-L-homoserine <=> L-Cystathionine. O-Succinyl-L-homoserine + L-Cysteine <=> L-Cystathionine + Succinate (R03260, EC 2.5.1.48). Catalysed by cystathionine gamma-synthase: SN31241_45860.
Step 6: From the product of step 3: L-Homoserine <=> O-Phospho-L-homoserine. ATP + L-Homoserine <=> ADP + O-Phospho-L-homoserine (R01771, EC 2.7.1.39). Catalysed by homoserine kinase: SN31241_9780.
Step 7: O-Phospho-L-homoserine <=> L-Cystathionine. Reaction R13363. No gene is listed for this step.
Step 8: L-Cystathionine <=> L-Homocysteine. L-Cystathionine + H2O <=> L-Homocysteine + Ammonia + Pyruvate (R01286, EC 4.4.1.13). Catalysed by cysteine-S-conjugate beta-lyase: SN31241_42880; cysteine-S-conjugate beta-lyase: SN31241_26310.
Step 9: L-Homocysteine <=> L-Methionine. 5-Methyltetrahydrofolate + L-Homocysteine <=> Tetrahydrofolate + L-Methionine (R00946, EC 2.1.1.13). Catalysed by 5-methyltetrahydrofolate--homocysteine methyltransferase: SN31241_5010. Alternatively: 5-Methyltetrahydropteroyltri-L-glutamate + L-Homocysteine <=> Tetrahydropteroyltri-L-glutamate + L-Methionine (R04405, EC 2.1.1.14). Catalysed by 5-methyltetrahydropteroyltriglutamate--homocysteine methyltransferase: SN31241_47640.

## Reaction sequence 13
Step 1: Cob(II)yrinate a,c diamide <=> Adenosyl cobyrinate a,c diamide. 2 ATP + 2 Cob(II)yrinate a,c diamide + [Reduced NADPH---hemoprotein reductase] <=> 2 Triphosphate + 2 Adenosyl cobyrinate a,c diamide + [Oxidized NADPH---hemoprotein reductase] (R12184, EC 2.5.1.17). Catalysed by cob(I)alamin adenosyltransferase: SN31241_28020.
Step 2: Adenosyl cobyrinate a,c diamide <=> Adenosyl cobyrinate hexaamide. Adenosyl cobyrinate a,c diamide + 4 L-Glutamine + 4 ATP + 4 H2O <=> Adenosyl cobyrinate hexaamide + 4 L-Glutamate + 4 Orthophosphate + 4 ADP (R05225, EC 6.3.5.10). Catalysed by adenosylcobyric acid synthase: SN31241_31200.
Step 3: Adenosyl cobyrinate hexaamide <=> Adenosyl cobinamide. ATP + Adenosyl cobyrinate hexaamide + (R)-1-Aminopropan-2-ol <=> ADP + Orthophosphate + Adenosyl cobinamide (R07302, EC 6.3.1.10). Catalysed by adenosylcobinamide-phosphate synthase: SN31241_31350.
Step 4: Adenosyl cobinamide <=> Adenosyl cobinamide phosphate. Adenosyl cobinamide + ATP <=> Adenosyl cobinamide phosphate + ADP (R05221, EC 2.7.1.156). Catalysed by adenosylcobinamide kinase / adenosylcobinamide-phosphate guanylyltransferase: SN31241_31190. Alternatively: Adenosyl cobinamide + GTP <=> Adenosyl cobinamide phosphate + GDP (R06558, EC 2.7.1.156). Catalysed by adenosylcobinamide kinase / adenosylcobinamide-phosphate guanylyltransferase: SN31241_31190.
* Alternative to steps 3-4: Adenosyl cobyrinate hexaamide <=> Adenosyl cobinamide phosphate. Adenosyl cobyrinate hexaamide + D-1-Aminopropan-2-ol O-phosphate + ATP <=> Adenosyl cobinamide phosphate + ADP + Orthophosphate (R06529, EC 6.3.1.10). Catalysed by adenosylcobinamide-phosphate synthase: SN31241_31350.
Step 5: Adenosyl cobinamide phosphate <=> Adenosine-GDP-cobinamide. Adenosyl cobinamide phosphate + GTP <=> Adenosine-GDP-cobinamide + Diphosphate (R05222, EC 2.7.7.62). Catalysed by adenosylcobinamide kinase / adenosylcobinamide-phosphate guanylyltransferase: SN31241_31190.
Step 6: New starting compound: Dimethylbenzimidazole <=> N1-(5-Phospho-alpha-D-ribosyl)-5,6-dimethylbenzimidazole. Nicotinate D-ribonucleotide + Dimethylbenzimidazole <=> Nicotinate + N1-(5-Phospho-alpha-D-ribosyl)-5,6-dimethylbenzimidazole + H+ (R04148, EC 2.4.2.21). Catalysed by nicotinate-nucleotide--dimethylbenzimidazole phosphoribosyltransferase: SN31241_31170.
Step 7: N1-(5-Phospho-alpha-D-ribosyl)-5,6-dimethylbenzimidazole <=> alpha-Ribazole. N1-(5-Phospho-alpha-D-ribosyl)-5,6-dimethylbenzimidazole + H2O <=> alpha-Ribazole + Orthophosphate (R04594, EC 3.1.3.73). Catalysed by alpha-ribazole phosphatase: SN31241_16490.
Step 8: Adenosine-GDP-cobinamide + alpha-Ribazole <=> Cobamide coenzyme. Cobamide coenzyme + GMP <=> Adenosine-GDP-cobinamide + alpha-Ribazole (R05223, EC 2.7.8.26). Catalysed by adenosylcobinamide-GDP ribazoletransferase: SN31241_31180.

## Reaction sequence 14
Step 1: Malonyl-[acyl-carrier protein] <=> Malonyl-[acp] methyl ester. S-Adenosyl-L-methionine + Malonyl-[acyl-carrier protein] <=> S-Adenosyl-L-homocysteine + Malonyl-[acp] methyl ester (R09543, EC 2.1.1.197). Catalysed by malonyl-CoA O-methyltransferase: SN31241_18450.
Step 2: Malonyl-[acp] methyl ester <=> 3-Ketoglutaryl-[acp] methyl ester. Malonyl-[acp] methyl ester + Malonyl-[acyl-carrier protein] <=> 3-Ketoglutaryl-[acp] methyl ester + CO2 + Acyl-carrier protein (R10115, EC 2.3.1.179, 2.3.1.41). Catalysed by 3-oxoacyl-[acyl-carrier-protein] synthase I: SN31241_34860; 3-oxoacyl-[acyl-carrier-protein] synthase II: SN31241_22650.
Step 3: 3-Ketoglutaryl-[acp] methyl ester <=> 3-Hydroxyglutaryl-[acp] methyl ester. 3-Ketoglutaryl-[acp] methyl ester + NADPH + H+ <=> 3-Hydroxyglutaryl-[acp] methyl ester + NADP+ (R10116, EC 1.1.1.100). Catalysed by 3-oxoacyl-[acyl-carrier protein] reductase: SN31241_22630.
Step 4: 3-Hydroxyglutaryl-[acp] methyl ester <=> Enoylglutaryl-[acp] methyl ester. 3-Hydroxyglutaryl-[acp] methyl ester <=> Enoylglutaryl-[acp] methyl ester + H2O (R10117, EC 4.2.1.59). Catalysed by 3-hydroxyacyl-[acyl-carrier-protein] dehydratase: SN31241_12220.
Step 5: Enoylglutaryl-[acp] methyl ester <=> Glutaryl-[acp] methyl ester. Enoylglutaryl-[acp] methyl ester + NADPH + H+ <=> Glutaryl-[acp] methyl ester + NADP+ (R10118, EC 1.3.1.10). Catalysed by enoyl-[acyl-carrier protein] reductase I: SN31241_27810.
Step 6: Glutaryl-[acp] methyl ester <=> 3-Ketopimeloyl-[acp] methyl ester. Glutaryl-[acp] methyl ester + Malonyl-[acyl-carrier protein] <=> 3-Ketopimeloyl-[acp] methyl ester + CO2 + Acyl-carrier protein (R10119, EC 2.3.1.179, 2.3.1.41). Catalysed by 3-oxoacyl-[acyl-carrier-protein] synthase I: SN31241_34860; 3-oxoacyl-[acyl-carrier-protein] synthase II: SN31241_22650.
Step 7: 3-Ketopimeloyl-[acp] methyl ester <=> 3-Hydroxypimeloyl-[acp] methyl ester. 3-Ketopimeloyl-[acp] methyl ester + NADPH + H+ <=> 3-Hydroxypimeloyl-[acp] methyl ester + NADP+ (R10120, EC 1.1.1.100). Catalysed by 3-oxoacyl-[acyl-carrier protein] reductase: SN31241_22630.
Step 8: 3-Hydroxypimeloyl-[acp] methyl ester <=> Enoylpimeloyl-[acp] methyl ester. 3-Hydroxypimeloyl-[acp] methyl ester <=> Enoylpimeloyl-[acp] methyl ester + H2O (R10121, EC 4.2.1.59). Catalysed by 3-hydroxyacyl-[acyl-carrier-protein] dehydratase: SN31241_12220.
Step 9: Enoylpimeloyl-[acp] methyl ester <=> Pimeloyl-[acyl-carrier protein] methyl ester. Enoylpimeloyl-[acp] methyl ester + NADPH + H+ <=> Pimeloyl-[acyl-carrier protein] methyl ester + NADP+ (R10122, EC 1.3.1.10). Catalysed by enoyl-[acyl-carrier protein] reductase I: SN31241_27810.
Step 10: Pimeloyl-[acyl-carrier protein] methyl ester <=> Pimeloyl-[acyl-carrier protein]. Pimeloyl-[acyl-carrier protein] methyl ester + H2O <=> Pimeloyl-[acyl-carrier protein] + Methanol (R09725, EC 3.1.1.85). Catalysed by pimeloyl-[acyl-carrier protein] methyl ester esterase: SN31241_3770.

## Reaction sequence 15
Step 1: GTP <=> 2,5-Diamino-6-(5-phospho-D-ribosylamino)pyrimidin-4(3H)-one. GTP + 4 H2O <=> Formate + 2,5-Diamino-6-(5-phospho-D-ribosylamino)pyrimidin-4(3H)-one + 2 Orthophosphate (R00425, EC 3.5.4.25). Catalysed by GTP cyclohydrolase II: SN31241_27930.
Step 2: 2,5-Diamino-6-(5-phospho-D-ribosylamino)pyrimidin-4(3H)-one <=> 5-Amino-6-(5'-phosphoribosylamino)uracil. 2,5-Diamino-6-(5-phospho-D-ribosylamino)pyrimidin-4(3H)-one + H2O <=> 5-Amino-6-(5'-phosphoribosylamino)uracil + Ammonia (R03459, EC 3.5.4.26). Catalysed by diaminohydroxyphosphoribosylaminopyrimidine deaminase / 5-amino-6-(5-phosphoribosylamino)uracil reductase: SN31241_14170.
Step 3: 5-Amino-6-(5'-phosphoribosylamino)uracil <=> 5-Amino-6-(5'-phospho-D-ribitylamino)uracil. 5-Amino-6-(5'-phospho-D-ribitylamino)uracil + NADP+ <=> 5-Amino-6-(5'-phosphoribosylamino)uracil + NADPH + H+ (R03458, EC 1.1.1.193). Catalysed by diaminohydroxyphosphoribosylaminopyrimidine deaminase / 5-amino-6-(5-phosphoribosylamino)uracil reductase: SN31241_14170.
Step 4: 5-Amino-6-(5'-phospho-D-ribitylamino)uracil <=> 5-Amino-6-(1-D-ribitylamino)uracil. 5-Amino-6-(5'-phospho-D-ribitylamino)uracil + H2O <=> 5-Amino-6-(1-D-ribitylamino)uracil + Orthophosphate (R07280, EC 3.1.3.104). Catalysed by FMN hydrolase / 5-amino-6-(5-phospho-D-ribitylamino)uracil phosphatase: SN31241_19220; FMN hydrolase / 5-amino-6-(5-phospho-D-ribitylamino)uracil phosphatase: SN31241_47770.
Step 5: New starting compound: D-Ribulose 5-phosphate <=> L-3,4-Dihydroxybutan-2-one 4-phosphate. D-Ribulose 5-phosphate <=> L-3,4-Dihydroxybutan-2-one 4-phosphate + Formate (R07281, EC 4.1.99.12). Catalysed by 3,4-dihydroxy 2-butanone 4-phosphate synthase: SN31241_43250.
Step 6: 5-Amino-6-(1-D-ribitylamino)uracil + L-3,4-Dihydroxybutan-2-one 4-phosphate <=> 6,7-Dimethyl-8-(D-ribityl)lumazine. 5-Amino-6-(1-D-ribitylamino)uracil + L-3,4-Dihydroxybutan-2-one 4-phosphate <=> 6,7-Dimethyl-8-(D-ribityl)lumazine + 2 H2O + Orthophosphate (R04457, EC 2.5.1.78). Catalysed by 6,7-dimethyl-8-ribityllumazine synthase: SN31241_14180.
Step 7: 6,7-Dimethyl-8-(D-ribityl)lumazine <=> Riboflavin. 2 6,7-Dimethyl-8-(D-ribityl)lumazine <=> Riboflavin + 5-Amino-6-(1-D-ribitylamino)uracil (R00066, EC 2.5.1.9). Catalysed by riboflavin synthase: SN31241_24930.
Step 8: Riboflavin <=> FMN. ATP + Riboflavin <=> ADP + FMN (R00549, EC 2.7.1.26). Catalysed by riboflavin kinase / FMN adenylyltransferase: SN31241_10230.
Step 9: FMN <=> FAD. ATP + FMN <=> Diphosphate + FAD (R00161, EC 2.7.7.2). Catalysed by riboflavin kinase / FMN adenylyltransferase: SN31241_10230.

## Reaction sequence 16
Step 1: Chorismate <=> Isochorismate (R01717, EC 5.4.4.2). Catalysed by isochorismate synthase: SN31241_15990; menaquinone-specific isochorismate synthase: SN31241_34150.
Step 2: Isochorismate <=> 2-Succinyl-5-enolpyruvyl-6-hydroxy-3-cyclohexene-1-carboxylate. Isochorismate + 2-Oxoglutarate <=> 2-Succinyl-5-enolpyruvyl-6-hydroxy-3-cyclohexene-1-carboxylate + CO2 (R08165, EC 2.2.1.9). Catalysed by 2-succinyl-5-enolpyruvyl-6-hydroxy-3-cyclohexene-1-carboxylate synthase: SN31241_34140.

Name of this pathway: Metabolic pathways - Salmonella enterica subsp. enterica serovar Newport USMARC-S3124.1
KEGG pathway senn01100
